Pathway: Metabolic pathways - Mycolicibacterium smegmatis INHR2 (part 3 of 10)
KEGG pathway msh01100
Organism: Mycolicibacterium smegmatis INHR2 (Prokaryotes > Bacteria > Actinomycetota > Mycolicibacterium)
Projected from a reference pathway through KEGG orthologs, so not all of it need apply to this organism.

## UDP-MurNAc biosynthesis, Fru-6P => UDP-MurNAc (module M00995, complete in this genome)
Step 5: UDP-N-acetyl-alpha-D-glucosamine <=> UDP-N-acetyl-3-(1-carboxyvinyl)-D-glucosamine. Phosphoenolpyruvate + UDP-N-acetyl-alpha-D-glucosamine <=> UDP-N-acetyl-3-(1-carboxyvinyl)-D-glucosamine + Orthophosphate (R00660, EC 2.5.1.7). Catalysed by UDP-N-acetylglucosamine 1-carboxyvinyltransferase: LI98_24400.
Step 6: UDP-N-acetyl-3-(1-carboxyvinyl)-D-glucosamine <=> UDP-N-acetylmuramate. UDP-N-acetylmuramate + NAD+ <=> UDP-N-acetyl-3-(1-carboxyvinyl)-D-glucosamine + NADH + H+ (R03191, EC 1.3.1.98). Catalysed by UDP-N-acetylmuramate dehydrogenase: murB (LI98_04610). Alternatively: UDP-N-acetylmuramate + NADP+ <=> UDP-N-acetyl-3-(1-carboxyvinyl)-D-glucosamine + NADPH + H+ (R03192, EC 1.3.1.98). Catalysed by UDP-N-acetylmuramate dehydrogenase: murB.

## Shikimate pathway, phosphoenolpyruvate + erythrose-4P => chorismate (module M00022, complete in this genome)
Step 1: Phosphoenolpyruvate + D-Erythrose 4-phosphate <=> 2-Dehydro-3-deoxy-D-arabino-heptonate 7-phosphate. Phosphoenolpyruvate + D-Erythrose 4-phosphate + H2O <=> 2-Dehydro-3-deoxy-D-arabino-heptonate 7-phosphate + Orthophosphate (R01826, EC 2.5.1.54). Catalysed by 3-deoxy-7-phosphoheptulonate synthase: LI98_13920, LI98_21050.
Step 2: 2-Dehydro-3-deoxy-D-arabino-heptonate 7-phosphate <=> 3-Dehydroquinate. 2-Dehydro-3-deoxy-D-arabino-heptonate 7-phosphate <=> 3-Dehydroquinate + Orthophosphate (R03083, EC 4.2.3.4). Catalysed by 3-dehydroquinate synthase: LI98_15100.
Step 3: 3-Dehydroquinate <=> 3-Dehydroshikimate. 3-Dehydroquinate <=> 3-Dehydroshikimate + H2O (R03084, EC 4.2.1.10). Catalysed by 3-dehydroquinate dehydratase II: LI98_09595, LI98_12610.
Step 4: 3-Dehydroshikimate <=> Shikimate. Reaction R02413. No gene is listed for this step.
Step 5: Shikimate <=> Shikimate 3-phosphate. ATP + Shikimate <=> ADP + Shikimate 3-phosphate (R02412, EC 2.7.1.71). Catalysed by shikimate kinase: LI98_15095.
Step 6: Shikimate 3-phosphate <=> 5-O-(1-Carboxyvinyl)-3-phosphoshikimate. Phosphoenolpyruvate + Shikimate 3-phosphate <=> Orthophosphate + 5-O-(1-Carboxyvinyl)-3-phosphoshikimate (R03460, EC 2.5.1.19). Catalysed by 3-phosphoshikimate 1-carboxyvinyltransferase: LI98_09435.
Step 7: 5-O-(1-Carboxyvinyl)-3-phosphoshikimate <=> Chorismate. 5-O-(1-Carboxyvinyl)-3-phosphoshikimate <=> Chorismate + Orthophosphate (R01714, EC 4.2.3.5). Catalysed by chorismate synthase: LI98_15090.

## Ornithine biosynthesis, glutamate => ornithine (module M00028, complete in this genome)
Step 1: L-Glutamate <=> N-Acetyl-L-glutamate. Acetyl-CoA + L-Glutamate <=> CoA + N-Acetyl-L-glutamate (R00259, EC 2.3.1.1). Catalysed by amino-acid N-acetyltransferase: LI98_13395; glutamate N-acetyltransferase / amino-acid N-acetyltransferase: LI98_18765; N-acetylglutamate synthase: LI98_04135.
Step 2: N-Acetyl-L-glutamate <=> N-Acetyl-L-glutamate 5-phosphate. ATP + N-Acetyl-L-glutamate <=> ADP + N-Acetyl-L-glutamate 5-phosphate (R02649, EC 2.7.2.8). Catalysed by acetylglutamate kinase: LI98_18760.
Step 3: N-Acetyl-L-glutamate 5-phosphate <=> N-Acetyl-L-glutamate 5-semialdehyde. N-Acetyl-L-glutamate 5-semialdehyde + Orthophosphate + NADP+ <=> N-Acetyl-L-glutamate 5-phosphate + NADPH + H+ (R03443, EC 1.2.1.38). Catalysed by N-acetyl-gamma-glutamyl-phosphate reductase: LI98_18770.
Step 4: N-Acetyl-L-glutamate 5-semialdehyde <=> N-Acetylornithine. N-Acetylornithine + 2-Oxoglutarate <=> N-Acetyl-L-glutamate 5-semialdehyde + L-Glutamate (R02283, EC 2.6.1.11). Catalysed by acetylornithine/N-succinyldiaminopimelate aminotransferase: LI98_18755.
Step 5: N-Acetylornithine <=> L-Ornithine. N-Acetylornithine + H2O <=> Acetate + L-Ornithine (R00669, EC 3.5.1.16). Catalysed by acetylornithine deacetylase: LI98_12410, LI98_16915. Alternatively: N-Acetylornithine + L-Glutamate <=> L-Ornithine + N-Acetyl-L-glutamate (R02282, EC 2.3.1.35). Catalysed by glutamate N-acetyltransferase / amino-acid N-acetyltransferase: LI98_18765.

## Threonine biosynthesis, aspartate => homoserine => threonine (module M00018, complete in this genome)
Step 1: L-Aspartate <=> 4-Phospho-L-aspartate. Reaction R00480 (LI98_30950), as in step 1 of module M00016.
Step 2: 4-Phospho-L-aspartate <=> L-Aspartate 4-semialdehyde. Reaction R02291 (LI98_30945), as in step 2 of module M00016.
Step 3: L-Aspartate 4-semialdehyde <=> L-Homoserine. L-Homoserine + NAD+ <=> L-Aspartate 4-semialdehyde + NADH + H+ (R01773, EC 1.1.1.3). Catalysed by homoserine dehydrogenase: LI98_24520. Alternatively: L-Homoserine + NADP+ <=> L-Aspartate 4-semialdehyde + NADPH + H+ (R01775, EC 1.1.1.3). Catalysed by homoserine dehydrogenase: LI98_24520.
Step 4: L-Homoserine <=> O-Phospho-L-homoserine. ATP + L-Homoserine <=> ADP + O-Phospho-L-homoserine (R01771, EC 2.7.1.39). Catalysed by homoserine kinase: LI98_24510.
Step 5: O-Phospho-L-homoserine <=> L-Threonine. O-Phospho-L-homoserine + H2O <=> L-Threonine + Orthophosphate (R01466, EC 4.2.3.1). Catalysed by threonine synthase: LI98_24515.

## Lycopene biosynthesis, geranylgeranyl-PP => lycopene (module M00097, complete in this genome)
Step 1: Geranylgeranyl diphosphate <=> Prephytoene diphosphate. 2 Geranylgeranyl diphosphate <=> Diphosphate + Prephytoene diphosphate (R02065, EC 2.5.1.32). Catalysed by 15-cis-phytoene synthase: LI98_11670.
Step 2: Prephytoene diphosphate <=> 15-cis-Phytoene. Prephytoene diphosphate <=> Diphosphate + 15-cis-Phytoene (R04218, EC 2.5.1.32). Catalysed by 15-cis-phytoene synthase: LI98_11670.
Step 3: 15-cis-Phytoene <=> 15,9'-dicis-Phytofluene. Reaction R09653. No gene is listed for this step.
Step 4: 15,9'-dicis-Phytofluene <=> 9,15,9'-tricis-zeta-Carotene. Reaction R09654. No gene is listed for this step.
Step 5: 9,15,9'-tricis-zeta-Carotene <=> 9,9'-dicis-zeta-Carotene. Reaction R09655. No gene is listed for this step.
Step 6: 9,9'-dicis-zeta-Carotene <=> 7,9,9'-tricis-Neurosporene. Reaction R09656. No gene is listed for this step.
Step 7: 7,9,9'-tricis-Neurosporene <=> 7,9,7',9'-tetracis-Lycopene. Reaction R09658. No gene is listed for this step.
Step 8: 7,9,7',9'-tetracis-Lycopene <=> Lycopene. Reaction R07512. No gene is listed for this step.
Step 9: From the product of step 2: 15-cis-Phytoene <=> all-trans-Phytofluene. 15-cis-Phytoene + Acceptor <=> all-trans-Phytofluene + Reduced acceptor (R09692, EC 1.3.99.28, 1.3.99.29, 1.3.99.31). Catalysed by phytoene desaturase: LI98_11675.
Step 10: all-trans-Phytofluene <=> all-trans-zeta-Carotene. all-trans-Phytofluene + Acceptor <=> all-trans-zeta-Carotene + Reduced acceptor (R04787, EC 1.3.99.28, 1.3.99.29, 1.3.99.31). Catalysed by phytoene desaturase: LI98_11675.
Step 11: all-trans-zeta-Carotene <=> all-trans-Neurosporene. all-trans-zeta-Carotene + Reduced acceptor + Oxygen <=> all-trans-Neurosporene + 2 H2O + Acceptor (R04798, EC 1.3.99.26, 1.3.99.28, 1.3.99.31). Catalysed by phytoene desaturase: LI98_11675.
Step 12: all-trans-Neurosporene <=> Lycopene. all-trans-Neurosporene + Reduced acceptor + Oxygen <=> Lycopene + Acceptor + 2 H2O (R04800, EC 1.3.99.26, 1.3.99.31). Catalysed by phytoene desaturase: LI98_11675.

## Purine degradation, xanthine => urea (module M00546, complete in this genome)
Step 1: Xanthine <=> Urate. Xanthine + NAD+ + H2O <=> Urate + NADH + H+ (R02103, EC 1.17.1.4). Catalysed by xanthine dehydrogenase YagR molybdenum-binding subunit: LI98_03395, LI98_04325; xanthine dehydrogenase YagS FAD-binding subunit: LI98_03400, LI98_04330; xanthine dehydrogenase YagT iron-sulfur-binding subunit: LI98_03405, LI98_04335.
Step 2: Urate <=> 5-Hydroxyisourate. Urate + Oxygen + H2O <=> 5-Hydroxyisourate + Hydrogen peroxide (R02106, EC 1.7.3.3). Catalysed by urate oxidase: LI98_06455.
Step 3: 5-Hydroxyisourate <=> 5-Hydroxy-2-oxo-4-ureido-2,5-dihydro-1H-imidazole-5-carboxylate. 5-Hydroxyisourate + H2O <=> 5-Hydroxy-2-oxo-4-ureido-2,5-dihydro-1H-imidazole-5-carboxylate (R06601, EC 3.5.2.17). Catalysed by 5-hydroxyisourate hydrolase: LI98_06450.
Step 4: 5-Hydroxy-2-oxo-4-ureido-2,5-dihydro-1H-imidazole-5-carboxylate <=> (S)-Allantoin. 5-Hydroxy-2-oxo-4-ureido-2,5-dihydro-1H-imidazole-5-carboxylate <=> (S)-Allantoin + CO2 (R06604, EC 4.1.1.97). Catalysed by 2-oxo-4-hydroxy-4-carboxy-5-ureidoimidazoline decarboxylase: LI98_06445, LI98_30250.
Step 5: (S)-Allantoin <=> Allantoate. (S)-Allantoin + H2O <=> Allantoate (R02425, EC 3.5.2.5). Catalysed by allantoinase: LI98_28335.
Step 6: Allantoate <=> Urea. Allantoate + H2O <=> (S)-Ureidoglycolate + Urea (R02422, EC 3.5.3.4). Catalysed by allantoicase: LI98_28330.

## Adenine ribonucleotide degradation, AMP => Urate (module M00958, complete in this genome)
Step 1: AMP <=> IMP. Reaction R00181. No gene is listed for this step.
Step 2: IMP <=> Inosine. IMP + H2O <=> Inosine + Orthophosphate (R01126, EC 3.1.3.5). Catalysed by 5'-nucleotidase: LI98_12200; 5'/3'-nucleotidase: LI98_33710.
Step 3: From the substrate of step 1: AMP <=> Adenosine. AMP + H2O <=> Adenosine + Orthophosphate (R00183, EC 3.1.3.5). Catalysed by 5'-nucleotidase: LI98_12200; 5'/3'-nucleotidase: LI98_33710.
Step 4: Adenosine <=> Inosine. Adenosine + H2O <=> Inosine + Ammonia (R01560, EC 3.5.4.4). Catalysed by adenosine deaminase: LI98_08370; purine-nucleoside/S-methyl-5'-thioadenosine phosphorylase / adenosine deaminase: LI98_20940.
Step 5: Inosine <=> Hypoxanthine. Inosine + Orthophosphate <=> Hypoxanthine + alpha-D-Ribose 1-phosphate (R01863, EC 2.4.2.1). Catalysed by purine-nucleoside phosphorylase: LI98_08495; purine-nucleoside/S-methyl-5'-thioadenosine phosphorylase / adenosine deaminase: LI98_20940.
Step 6: Hypoxanthine <=> Xanthine. Hypoxanthine + NAD+ + H2O <=> Xanthine + NADH + H+ (R01768, EC 1.17.1.4). Catalysed by xanthine dehydrogenase YagR molybdenum-binding subunit: LI98_03395, LI98_04325; xanthine dehydrogenase YagS FAD-binding subunit: LI98_03400, LI98_04330; xanthine dehydrogenase YagT iron-sulfur-binding subunit: LI98_03405, LI98_04335.
Step 7: Xanthine <=> Urate. Reaction R02103 (LI98_03395, LI98_04325, LI98_03400, LI98_04330, LI98_03405, LI98_04335), as in step 1 of module M00546.

## Ornithine-ammonia cycle (module M00978, complete in this genome)
Step 1: Ammonia <=> L-Glutamine. ATP + L-Glutamate + Ammonia <=> ADP + Orthophosphate + L-Glutamine (R00253, EC 6.3.1.2). Catalysed by glutamine synthetase: LI98_05550, LI98_12920, LI98_17735, LI98_19025, LI98_21275, LI98_21295, LI98_26570, LI98_30965, LI98_33090.
Step 2: L-Glutamine <=> Carbamoyl phosphate. 2 ATP + L-Glutamine + HCO3- + H2O <=> 2 ADP + Orthophosphate + L-Glutamate + Carbamoyl phosphate (R00575, EC 6.3.5.5). Catalysed by carbamoyl-phosphate synthase large subunit: carB (LI98_15175); carbamoyl-phosphate synthase small subunit: LI98_15170.
Step 3: Carbamoyl phosphate <=> L-Citrulline. Carbamoyl phosphate + L-Ornithine <=> Orthophosphate + L-Citrulline (R01398, EC 2.1.3.3). Catalysed by ornithine carbamoyltransferase: LI98_18750.
Step 4: L-Citrulline <=> N-(L-Arginino)succinate. ATP + L-Citrulline + L-Aspartate <=> AMP + Diphosphate + N-(L-Arginino)succinate (R01954, EC 6.3.4.5). Catalysed by argininosuccinate synthase: LI98_18740.
Step 5: N-(L-Arginino)succinate <=> L-Arginine. N-(L-Arginino)succinate <=> Fumarate + L-Arginine (R01086, EC 4.3.2.1). Catalysed by argininosuccinate lyase: LI98_18735.
Step 6: L-Arginine <=> CO2 + Ammonia. L-Arginine + 2 H2O <=> L-Ornithine + CO2 + 2 Ammonia (R13308, EC 3.5.3.27). Catalysed by arginine dihydrolase: LI98_07050.

## Mycolic acid biosynthesis, meromycolic acid + alpha-carboxyacyl-CoA + trehalose => TMM => TDM/mAGP/GMM (module M00887, complete in this genome)
Step 1: Very-long-chain acyl-CoA <=> Very-long-chain alpha-carboxyacyl-CoA. ATP + Very-long-chain acyl-CoA + HCO3- <=> ADP + Orthophosphate + Very-long-chain alpha-carboxyacyl-CoA (R13256, EC 6.4.1.-). Catalysed by acetyl-CoA/propionyl-CoA/long-chain acyl-CoA carboxylase, biotin carboxylase, biotin carboxyl carrier protein: LI98_09010; long-chain acyl-CoA carboxylase carboxyl transferase subunit: LI98_31600; propionyl-CoA/long-chain acyl-CoA carboxylase carboxyl transferase subunit: LI98_09040; acyl-CoA carboxylase epsilon subunit: LI98_09035.
Step 2: New starting compound: Meromycolic acid <=> Meromycoloyl-[acp Pks13]. ATP + Meromycolic acid + Acyl-carrier protein <=> AMP + Diphosphate + Meromycoloyl-[acp Pks13] (R13274, EC 6.2.1.-). Catalysed by fatty acyl-AMP ligase FadD32: LI98_31610.
Step 3: Meromycoloyl-[acp Pks13] + Very-long-chain alpha-carboxyacyl-CoA + alpha,alpha-Trehalose <=> Trehalose mycolic-beta-ketoester. Meromycoloyl-[acp] + Very-long-chain alpha-carboxyacyl-CoA + alpha,alpha-Trehalose <=> Trehalose mycolic-beta-ketoester + CoA + CO2 + Acyl-carrier protein (R13275). Catalysed by polyketide synthase 13: LI98_31605.
Step 4: Trehalose mycolic-beta-ketoester <=> Trehalose monomycolate. Trehalose monomycolate + NADP+ <=> Trehalose mycolic-beta-ketoester + NADPH + H+ (R13276). Catalysed by mycolic acid reductase: LI98_23365.
Step 5: Trehalose monomycolate <=> Trehalose dimycolate. 2 Trehalose monomycolate <=> alpha,alpha-Trehalose + Trehalose dimycolate (R13277, EC 2.3.1.122). Catalysed by diacylglycerol O-acyltransferase / trehalose O-mycolyltransferase / mycolyltransferase Ag85: LI98_10360, LI98_17825, LI98_31635, LI98_31640, LI98_32545.
Step 6: From the product of step 4: Trehalose monomycolate <=> mAGP. Trehalose monomycolate + AGP <=> alpha,alpha-Trehalose + mAGP (R13278, EC 2.3.1.-). Catalysed by diacylglycerol O-acyltransferase / trehalose O-mycolyltransferase / mycolyltransferase Ag85: LI98_10360, LI98_17825, LI98_31635, LI98_31640, LI98_32545.
Step 7: From the product of step 4: Trehalose monomycolate + D-Glucose <=> Glucose monomycolate. Trehalose monomycolate + D-Glucose <=> alpha,alpha-Trehalose + Glucose monomycolate (R13280, EC 2.3.1.-). Catalysed by diacylglycerol O-acyltransferase / trehalose O-mycolyltransferase / mycolyltransferase Ag85: LI98_10360, LI98_17825, LI98_31635, LI98_31640, LI98_32545.

## Methylcitrate cycle (module M00982, complete in this genome)
Step 1: Oxaloacetate + Propanoyl-CoA <=> 2-Methylcitrate. Reaction R00931. No gene is listed for this step.
Step 2: 2-Methylcitrate <=> 2-Methyl-trans-aconitate. Reaction R11263. No gene is listed for this step.
Step 3: 2-Methyl-trans-aconitate <=> (Z)-But-2-ene-1,2,3-tricarboxylate. Reaction R11264. No gene is listed for this step.
Alternative to steps 2-3: 2-Methylcitrate <=> (Z)-But-2-ene-1,2,3-tricarboxylate. 2-Methylcitrate <=> (Z)-But-2-ene-1,2,3-tricarboxylate + H2O (R04424, EC 4.2.1.79). Catalysed by 2-methylcitrate dehydratase: LI98_32850.
Step 4: (Z)-But-2-ene-1,2,3-tricarboxylate <=> (2S,3R)-3-Hydroxybutane-1,2,3-tricarboxylate. (2S,3R)-3-Hydroxybutane-1,2,3-tricarboxylate <=> (Z)-But-2-ene-1,2,3-tricarboxylate + H2O (R04425, EC 4.2.1.99). Catalysed by aconitate hydratase A / 2-methylisocitrate dehydratase: acnA.
Step 5: (2S,3R)-3-Hydroxybutane-1,2,3-tricarboxylate <=> Succinate. (2S,3R)-3-Hydroxybutane-1,2,3-tricarboxylate <=> Pyruvate + Succinate (R00409, EC 4.1.3.30). Catalysed by isocitrate/methylisocitrate lyase: LI98_04525, LI98_18425; methylisocitrate lyase: LI98_32855.
Step 6: Succinate <=> Fumarate. Reaction R02164 (sdhA, LI98_08345, LI98_08455, LI98_02075, LI98_08340, LI98_08355, LI98_08350), as in step 8 of module M00009.
Step 7: Fumarate <=> (S)-Malate. Reaction R01082 (LI98_14865, aspA), as in step 9 of module M00009.
Step 8: (S)-Malate <=> Oxaloacetate. Reaction R00361 (LI98_13010), as in step 10 of module M00009.

## Guanine ribonucleotide biosynthesis, IMP => GDP,GTP (module M00050, complete in this genome)
Step 1: IMP <=> Xanthosine 5'-phosphate. IMP + NAD+ + H2O <=> Xanthosine 5'-phosphate + NADH + H+ (R01130, EC 1.1.1.205). Catalysed by IMP dehydrogenase: LI98_08000, LI98_08005.
Step 2: Xanthosine 5'-phosphate <=> GMP. ATP + Xanthosine 5'-phosphate + Ammonia <=> AMP + Diphosphate + GMP (R01230, EC 6.3.5.2). Catalysed by GMP synthase (glutamine-hydrolysing): LI98_08040. Alternatively: ATP + Xanthosine 5'-phosphate + L-Glutamine + H2O <=> AMP + Diphosphate + GMP + L-Glutamate (R01231, EC 6.3.5.2). Catalysed by GMP synthase (glutamine-hydrolysing): LI98_08040.
Step 3: GMP <=> GDP. ATP + GMP <=> ADP + GDP (R00332, EC 2.7.4.8). Catalysed by guanylate kinase: LI98_15190.
Step 4: GDP <=> GTP. ATP + GDP <=> ADP + GTP (R00330, EC 2.7.4.6). Catalysed by nucleoside-diphosphate kinase: LI98_22895.

## Pyrimidine ribonucleotide biosynthesis, UMP => UDP/UTP,CDP/CTP (module M00052, complete in this genome)
Step 1: UMP <=> UDP. ATP + UMP <=> ADP + UDP (R00158, EC 2.7.4.22). Catalysed by uridylate kinase: pyrH (LI98_12650).
Step 2: UDP <=> UTP. ATP + UDP <=> ADP + UTP (R00156, EC 2.7.4.6). Catalysed by nucleoside-diphosphate kinase: LI98_22895.
Step 3: UTP <=> CTP. ATP + UTP + Ammonia <=> ADP + Orthophosphate + CTP (R00571, EC 6.3.4.2). Catalysed by CTP synthase: LI98_18620. Alternatively: ATP + UTP + L-Glutamine + H2O <=> ADP + Orthophosphate + CTP + L-Glutamate (R00573, EC 6.3.4.2). Catalysed by CTP synthase: LI98_18620.
Step 4: CTP <=> CDP. ATP + CDP <=> ADP + CTP (R00570, EC 2.7.4.6). Catalysed by nucleoside-diphosphate kinase: LI98_22895.

## Ectoine biosynthesis, aspartate => ectoine (module M00033, complete in this genome)
Step 1: L-Aspartate <=> 4-Phospho-L-aspartate. Reaction R00480 (LI98_30950), as in step 1 of module M00016.
Step 2: 4-Phospho-L-aspartate <=> L-Aspartate 4-semialdehyde. Reaction R02291 (LI98_30945), as in step 2 of module M00016.
Step 3: L-Aspartate 4-semialdehyde <=> L-2,4-Diaminobutanoate. L-Glutamate + L-Aspartate 4-semialdehyde <=> 2-Oxoglutarate + L-2,4-Diaminobutanoate (R06977, EC 2.6.1.76). Catalysed by diaminobutyrate-2-oxoglutarate transaminase: LI98_19385.
Step 4: L-2,4-Diaminobutanoate <=> N(gamma)-Acetyldiaminobutyrate. L-2,4-Diaminobutanoate + Acetyl-CoA <=> N(gamma)-Acetyldiaminobutyrate + CoA (R06978, EC 2.3.1.178). Catalysed by L-2,4-diaminobutyric acid acetyltransferase: LI98_19390.
Step 5: N(gamma)-Acetyldiaminobutyrate <=> Ectoine. N(gamma)-Acetyldiaminobutyrate <=> H2O + Ectoine (R06979, EC 4.2.1.108). Catalysed by L-ectoine synthase: ectC (LI98_19380).

## NAD biosynthesis, aspartate => quinolinate => NAD (module M00115, complete in this genome)
Step 1: L-Aspartate <=> Iminoaspartate. L-Aspartate + Oxygen <=> Iminoaspartate + Hydrogen peroxide (R00481, EC 1.4.3.16). Catalysed by L-aspartate oxidase: LI98_15920.
Step 2: Iminoaspartate <=> Quinolinate. Quinolinate + 2 H2O + Orthophosphate <=> Iminoaspartate + Glycerone phosphate (R04292, EC 2.5.1.72). Catalysed by quinolinate synthase: LI98_15915.
Step 3: Quinolinate <=> Nicotinate D-ribonucleotide. Nicotinate D-ribonucleotide + Diphosphate + CO2 <=> Quinolinate + 5-Phospho-alpha-D-ribose 1-diphosphate (R03348, EC 2.4.2.19). Catalysed by nicotinate-nucleotide pyrophosphorylase (carboxylating): LI98_15925.
Step 4: Nicotinate D-ribonucleotide <=> Deamino-NAD+. ATP + Nicotinate D-ribonucleotide <=> Diphosphate + Deamino-NAD+ (R03005, EC 2.7.7.18). Catalysed by nicotinate-nucleotide adenylyltransferase: LI98_22680.
Step 5: Deamino-NAD+ <=> NAD+. ATP + Deamino-NAD+ + L-Glutamine + H2O <=> AMP + Diphosphate + NAD+ + L-Glutamate (R00257, EC 6.3.5.1). Catalysed by NAD+ synthase (glutamine-hydrolysing): nadE (LI98_22845).

## Pantothenate biosynthesis, valine/L-aspartate => pantothenate (module M00119, complete in this genome)
Step 1: L-Valine <=> 3-Methyl-2-oxobutanoic acid. Reaction R01214 (LI98_21210), as in step 5 of module M00019.
Step 2: 3-Methyl-2-oxobutanoic acid <=> 2-Dehydropantoate. 5,10-Methylenetetrahydrofolate + 3-Methyl-2-oxobutanoic acid + H2O <=> Tetrahydrofolate + 2-Dehydropantoate (R01226, EC 2.1.2.11). Catalysed by 3-methyl-2-oxobutanoate hydroxymethyltransferase: LI98_21315.
Step 3: 2-Dehydropantoate <=> (R)-Pantoate. (R)-Pantoate + NADP+ <=> 2-Dehydropantoate + NADPH + H+ (R02472, EC 1.1.1.169). Catalysed by 2-dehydropantoate 2-reductase: LI98_00770, LI98_14535, LI98_31515.
Step 4: New starting compound: L-Aspartate <=> beta-Alanine. L-Aspartate <=> beta-Alanine + CO2 (R00489, EC 4.1.1.11, 4.1.1.15). Catalysed by aspartate 1-decarboxylase: LI98_00105; glutamate decarboxylase: LI98_07860.
Step 5: (R)-Pantoate + beta-Alanine <=> Pantothenate. ATP + (R)-Pantoate + beta-Alanine <=> AMP + Diphosphate + Pantothenate (R02473, EC 6.3.2.1). Catalysed by pantoate--beta-alanine ligase: LI98_30160.

## Coenzyme A biosynthesis, pantothenate => CoA (module M00120, complete in this genome)
Step 1: Pantothenate <=> D-4'-Phosphopantothenate. ATP + Pantothenate <=> ADP + D-4'-Phosphopantothenate (R03018, EC 2.7.1.33). Catalysed by type I pantothenate kinase: LI98_25980; type III pantothenate kinase: LI98_30155.
Step 2: D-4'-Phosphopantothenate <=> (R)-4'-Phosphopantothenoyl-L-cysteine. CTP + D-4'-Phosphopantothenate + L-Cysteine <=> CMP + Diphosphate + (R)-4'-Phosphopantothenoyl-L-cysteine (R04231, EC 6.3.2.5). Catalysed by phosphopantothenoylcysteine decarboxylase / phosphopantothenate---cysteine ligase: LI98_15205.
Step 3: (R)-4'-Phosphopantothenoyl-L-cysteine <=> Pantetheine 4'-phosphate. (R)-4'-Phosphopantothenoyl-L-cysteine <=> Pantetheine 4'-phosphate + CO2 (R03269, EC 4.1.1.36). Catalysed by phosphopantothenoylcysteine decarboxylase / phosphopantothenate---cysteine ligase: LI98_15205.
Step 4: Pantetheine 4'-phosphate <=> Dephospho-CoA. ATP + Pantetheine 4'-phosphate <=> Diphosphate + Dephospho-CoA (R03035, EC 2.7.7.3). Catalysed by pantetheine-phosphate adenylyltransferase: LI98_12010.
Step 5: Dephospho-CoA <=> CoA. ATP + Dephospho-CoA <=> ADP + CoA (R00130, EC 2.7.1.24). Catalysed by dephospho-CoA kinase: coaE (LI98_19045).

## Biotin biosynthesis, pimeloyl-ACP/CoA => biotin (module M00123, complete in this genome)
Step 1: Pimeloyl-[acyl-carrier protein] <=> 8-Amino-7-oxononanoate. Pimeloyl-[acyl-carrier protein] + L-Alanine <=> 8-Amino-7-oxononanoate + Acyl-carrier protein + CO2 (R10124, EC 2.3.1.47). Catalysed by 8-amino-7-oxononanoate synthase: LI98_15865.
Step 2: New starting compound: Pimeloyl-CoA <=> 8-Amino-7-oxononanoate. Pimeloyl-CoA + L-Alanine <=> 8-Amino-7-oxononanoate + CoA + CO2 (R03210, EC 2.3.1.47). Catalysed by 8-amino-7-oxononanoate synthase: LI98_15865.
Step 3: 8-Amino-7-oxononanoate <=> 7,8-Diaminononanoate. S-Adenosyl-L-methionine + 8-Amino-7-oxononanoate <=> S-Adenosyl-4-methylthio-2-oxobutanoate + 7,8-Diaminononanoate (R03231, EC 2.6.1.62). Catalysed by adenosylmethionine---8-amino-7-oxononanoate aminotransferase: LI98_15860.
Step 4: 7,8-Diaminononanoate <=> Dethiobiotin. ATP + 7,8-Diaminononanoate + CO2 <=> ADP + Orthophosphate + Dethiobiotin (R03182, EC 6.3.3.3). Catalysed by dethiobiotin synthetase: LI98_15870.
Step 5: Dethiobiotin <=> Biotin. Dethiobiotin + Sulfur donor + 2 S-Adenosyl-L-methionine + 2 e- + 2 H+ <=> Biotin + 2 L-Methionine + 2 5'-Deoxyadenosine (R01078, EC 2.8.1.6). Catalysed by biotin synthase: LI98_15890.

## Assimilatory sulfate reduction, sulfate => H2S (module M00176, complete in this genome)
Step 1: Sulfate <=> Adenylyl sulfate. ATP + Sulfate <=> Diphosphate + Adenylyl sulfate (R00529, EC 2.7.7.4). Catalysed by bifunctional enzyme CysN/CysC: LI98_24630; sulfate adenylyltransferase subunit 2: LI98_24635.
Step 2: Adenylyl sulfate <=> 3'-Phosphoadenylyl sulfate. ATP + Adenylyl sulfate <=> ADP + 3'-Phosphoadenylyl sulfate (R00509, EC 2.7.1.25). Catalysed by bifunctional enzyme CysN/CysC: LI98_24630.
Step 3: 3'-Phosphoadenylyl sulfate <=> Sulfite. Thioredoxin + 3'-Phosphoadenylyl sulfate <=> Thioredoxin disulfide + Sulfite + Adenosine 3',5'-bisphosphate (R02021, EC 1.8.4.8). Catalysed by phosphoadenosine phosphosulfate reductase: LI98_22410.
Step 4: Sulfite <=> Hydrogen sulfide. Hydrogen sulfide + 3 NADP+ + 3 H2O <=> Sulfite + 3 NADPH + 3 H+ (R00858, EC 1.8.1.2). Catalysed by sulfite reductase (NADPH) flavoprotein alpha-component: LI98_20865. Alternatively: Hydrogen sulfide + 6 Oxidized ferredoxin + 3 H2O <=> Sulfite + 6 Reduced ferredoxin + 6 H+ (R00859, EC 1.8.7.1). Catalysed by sulfite reductase (ferredoxin): LI98_22405.

## Galactonate degradation, De Ley-Doudoroff pathway, galactonate => glycerate-3P (module M00552, complete in this genome)
Step 1: D-Galactonate <=> 2-Dehydro-3-deoxy-D-galactonate. D-Galactonate <=> 2-Dehydro-3-deoxy-D-galactonate + H2O (R03033, EC 4.2.1.6). Catalysed by galactonate dehydratase: LI98_30550.
Step 2: 2-Dehydro-3-deoxy-D-galactonate <=> 2-Dehydro-3-deoxy-6-phospho-D-galactonate. ATP + 2-Dehydro-3-deoxy-D-galactonate <=> ADP + 2-Dehydro-3-deoxy-6-phospho-D-galactonate (R03387, EC 2.7.1.58). Catalysed by 2-dehydro-3-deoxygalactonokinase: LI98_30540.
Step 3: 2-Dehydro-3-deoxy-6-phospho-D-galactonate <=> D-Glyceraldehyde 3-phosphate. 2-Dehydro-3-deoxy-6-phospho-D-galactonate <=> Pyruvate + D-Glyceraldehyde 3-phosphate (R01064, EC 4.1.2.21). Catalysed by 2-dehydro-3-deoxyphosphogalactonate aldolase: LI98_30545.
Step 4: D-Glyceraldehyde 3-phosphate <=> 3-Phospho-D-glyceroyl phosphate. Reaction R01061 (LI98_15355), as in step 6 of module M00001.
Step 5: 3-Phospho-D-glyceroyl phosphate <=> 3-Phospho-D-glycerate. Reaction R01512 (pgk), as in step 7 of module M00001.

## Fatty acid biosynthesis, initiation (module M00082, complete in this genome)
Step 1: Acetyl-CoA <=> Malonyl-CoA. ATP + Acetyl-CoA + HCO3- <=> ADP + Orthophosphate + Malonyl-CoA (R00742, EC 6.4.1.2). Catalysed by acetyl-CoA carboxylase biotin carboxyl carrier protein: LI98_09570; acetyl-CoA/propionyl-CoA/long-chain acyl-CoA carboxylase, biotin carboxylase, biotin carboxyl carrier protein: LI98_09010; acetyl-CoA/propionyl-CoA carboxylase carboxyl transferase subunit: LI98_21465.
Step 2: Malonyl-CoA <=> Malonyl-[acyl-carrier protein]. Malonyl-CoA + Acyl-carrier protein <=> CoA + Malonyl-[acyl-carrier protein] (R01626, EC 2.3.1.39, 2.3.1.-). Catalysed by [acyl-carrier-protein] S-malonyltransferase: LI98_06790, LI98_21445; fatty acid synthase, bacteria type: LI98_23545.
Step 3: From the substrate of step 1: Acetyl-CoA <=> Acetyl-[acyl-carrier protein]. Acetyl-CoA + Acyl-carrier protein <=> CoA + Acetyl-[acyl-carrier protein] (R01624, EC 2.3.1.-). Catalysed by fatty acid synthase, bacteria type: LI98_23545.
Step 4: Acetyl-[acyl-carrier protein] + Malonyl-[acyl-carrier protein] <=> Acetoacetyl-[acp]. Reaction R04355 (LI98_23545), as in step 1 of module M00083.
Alternative to steps 3-4: Acetyl-CoA + Malonyl-[acyl-carrier protein] <=> Acetoacetyl-[acp]. Acetyl-CoA + Malonyl-[acyl-carrier protein] <=> Acetoacetyl-[acp] + CoA + CO2 (R10707, EC 2.3.1.180). Catalysed by 3-oxoacyl-[acyl-carrier-protein] synthase III: LI98_07445, LI98_19650, LI98_19655.

## Ergothioneine biosynthesis, bacteria, histidine => ergothioneine (module M01062, complete in this genome)
Step 1: L-Glutamate + L-Cysteine <=> gamma-L-Glutamyl-L-cysteine. ATP + L-Glutamate + L-Cysteine <=> ADP + Orthophosphate + gamma-L-Glutamyl-L-cysteine (R00894, EC 6.3.2.2). Catalysed by glutamate---cysteine ligase: LI98_30915; glutamate---cysteine ligase / carboxylate-amine ligase: LI98_04160, LI98_16540, LI98_27655.
Step 2: New starting compound: L-Histidine <=> Hercynine. L-Histidine + 3 S-Adenosyl-L-methionine + H+ <=> Hercynine + 3 S-Adenosyl-L-homocysteine (R01169, EC 2.1.1.44). Catalysed by L-histidine Nalpha-methyltransferase: LI98_30900.
Step 3: gamma-L-Glutamyl-L-cysteine + Hercynine <=> gamma-L-Glutamyl-S-(hercyn-2-yl)-L-cysteine S-oxide. Hercynine + gamma-L-Glutamyl-L-cysteine + Oxygen <=> gamma-L-Glutamyl-S-(hercyn-2-yl)-L-cysteine S-oxide + H2O (R11013, EC 1.14.99.50). Catalysed by gamma-glutamyl hercynylcysteine S-oxide synthase: LI98_30910.
Step 4: gamma-L-Glutamyl-S-(hercyn-2-yl)-L-cysteine S-oxide <=> S-(Hercyn-2-yl)-L-cysteine S-oxide. gamma-L-Glutamyl-S-(hercyn-2-yl)-L-cysteine S-oxide + H2O <=> S-(Hercyn-2-yl)-L-cysteine S-oxide + L-Glutamate (R11021, EC 3.5.1.118). Catalysed by gamma-glutamyl hercynylcysteine S-oxide hydrolase: LI98_30905.
Step 5: S-(Hercyn-2-yl)-L-cysteine S-oxide <=> Ergothioneine. S-(Hercyn-2-yl)-L-cysteine S-oxide + Reduced acceptor <=> Ergothioneine + Pyruvate + Ammonia + Acceptor (R11023, EC 4.4.1.36). Catalysed by hercynylcysteine S-oxide lyase: LI98_30895.

## Galactofuranan biosynthesis, decaprenyl phosphate + UDP-GlcNAc (+ dTDP-Rha/UDP-Galf) => GL-5 (module M00888, complete in this genome)
Step 1: Decaprenol phosphate + UDP-N-acetyl-D-glucosamine <=> GlcNAc-pyrophosphoryldecaprenol. UDP-N-acetyl-D-glucosamine + Decaprenol phosphate <=> UMP + GlcNAc-pyrophosphoryldecaprenol (R12075, EC 2.7.8.35). Catalysed by UDP-GlcNAc:undecaprenyl-phosphate/decaprenyl-phosphate GlcNAc-1-phosphate transferase: LI98_24470.
Step 2: GlcNAc-pyrophosphoryldecaprenol + dTDP-L-rhamnose <=> Rhamnosyl-N-acetyl-glucosaminyl-decaprenyl diphosphate. dTDP-L-rhamnose + GlcNAc-pyrophosphoryldecaprenol <=> dTDP + Rhamnosyl-N-acetyl-glucosaminyl-decaprenyl diphosphate (R12077, EC 2.4.1.289). Catalysed by N-acetylglucosaminyl-diphospho-decaprenol L-rhamnosyltransferase: LI98_09105.
Step 3: Rhamnosyl-N-acetyl-glucosaminyl-decaprenyl diphosphate + UDP-alpha-D-galactofuranose <=> Glycolipid 3. UDP-alpha-D-galactofuranose + Rhamnosyl-N-acetyl-glucosaminyl-decaprenyl diphosphate <=> UDP + Glycolipid 3 (R12078, EC 2.4.1.287). Catalysed by rhamnopyranosyl-N-acetylglucosaminyl-diphospho-decaprenol beta-1,3/1,4-galactofuranosyltransferase: LI98_31480.
Step 4: Glycolipid 3 <=> Glycolipid 4. UDP-alpha-D-galactofuranose + Glycolipid 3 <=> UDP + Glycolipid 4 (R12079, EC 2.4.1.287). Catalysed by rhamnopyranosyl-N-acetylglucosaminyl-diphospho-decaprenol beta-1,3/1,4-galactofuranosyltransferase: LI98_31480.
Step 5: Glycolipid 4 <=> Glycolipid 5. UDP-alpha-D-galactofuranose + Glycolipid 4 <=> UDP + Glycolipid 5 (R12080, EC 2.4.1.288). Catalysed by galactofuranosylgalactofuranosylrhamnosyl-N-acetylglucosaminyl-diphospho-decaprenol beta-1,5/1,6-galactofuranosyltransferase: LI98_31660.

## GABA (gamma-Aminobutyrate) shunt (module M00027, complete in this genome)
Step 1: L-Glutamate <=> 4-Aminobutanoate. L-Glutamate <=> 4-Aminobutanoate + CO2 (R00261, EC 4.1.1.15). Catalysed by glutamate decarboxylase: LI98_07860.
Step 2: 4-Aminobutanoate <=> Succinate semialdehyde. 4-Aminobutanoate + 2-Oxoglutarate <=> Succinate semialdehyde + L-Glutamate (R01648, EC 2.6.1.19). Catalysed by 4-aminobutyrate aminotransferase: LI98_12385; 4-aminobutyrate aminotransferase / (S)-3-amino-2-methylpropionate transaminase / 5-aminovalerate transaminase: LI98_02885, LI98_14735, LI98_33050.
